Pathway: Biosynthesis of cofactors - Paenibacillus spongiae (part 1 of 2)
KEGG pathway pspn01240
Organism: Paenibacillus spongiae (Prokaryotes > Bacteria > Bacilli > Paenibacillus)
Projected from a reference pathway through KEGG orthologs, so not all of it need apply to this organism.
Class: Pathway map

[Pimeloyl-ACP biosynthesis, BioC-BioH pathway, malonyl-ACP => pimeloyl-ACP (module M00572, complete in this genome)]
1. Malonyl-[acyl-carrier protein] => Malonyl-[acp] methyl ester. S-Adenosyl-L-methionine + Malonyl-[acyl-carrier protein] <=> S-Adenosyl-L-homocysteine + Malonyl-[acp] methyl ester (R09543, EC 2.1.1.197). Catalysed by malonyl-CoA O-methyltransferase: bioC (L1F29_16145).
2. Malonyl-[acp] methyl ester => 3-Ketoglutaryl-[acp] methyl ester. Malonyl-[acp] methyl ester + Malonyl-[acyl-carrier protein] <=> 3-Ketoglutaryl-[acp] methyl ester + CO2 + Acyl-carrier protein (R10115, EC 2.3.1.179). Catalysed by 3-oxoacyl-[acyl-carrier-protein] synthase II: fabF (L1F29_11850), L1F29_19815.
3. 3-Ketoglutaryl-[acp] methyl ester => 3-Hydroxyglutaryl-[acp] methyl ester. 3-Ketoglutaryl-[acp] methyl ester + NADPH + H+ <=> 3-Hydroxyglutaryl-[acp] methyl ester + NADP+ (R10116, EC 1.1.1.100). Catalysed by 3-oxoacyl-[acyl-carrier protein] reductase: L1F29_02485, L1F29_07915, fabG (L1F29_11840), fabG (L1F29_12350), L1F29_16035, L1F29_18860, L1F29_22635, L1F29_25475, L1F29_30050, L1F29_30780.
4. 3-Hydroxyglutaryl-[acp] methyl ester => Enoylglutaryl-[acp] methyl ester. 3-Hydroxyglutaryl-[acp] methyl ester <=> Enoylglutaryl-[acp] methyl ester + H2O (R10117, EC 4.2.1.59). Catalysed by 3-hydroxyacyl-[acyl-carrier-protein] dehydratase: fabZ (L1F29_31825).
5. Enoylglutaryl-[acp] methyl ester => Glutaryl-[acp] methyl ester. Enoylglutaryl-[acp] methyl ester + NADPH + H+ <=> Glutaryl-[acp] methyl ester + NADP+ (R10118, EC 1.3.1.10). Catalysed by enoyl-[acyl-carrier protein] reductase I: fabI (L1F29_03220).
6. Glutaryl-[acp] methyl ester => 3-Ketopimeloyl-[acp] methyl ester. Glutaryl-[acp] methyl ester + Malonyl-[acyl-carrier protein] <=> 3-Ketopimeloyl-[acp] methyl ester + CO2 + Acyl-carrier protein (R10119, EC 2.3.1.179). Catalysed by 3-oxoacyl-[acyl-carrier-protein] synthase II: fabF, L1F29_19815.
7. 3-Ketopimeloyl-[acp] methyl ester => 3-Hydroxypimeloyl-[acp] methyl ester. 3-Ketopimeloyl-[acp] methyl ester + NADPH + H+ <=> 3-Hydroxypimeloyl-[acp] methyl ester + NADP+ (R10120, EC 1.1.1.100). Catalysed by 3-oxoacyl-[acyl-carrier protein] reductase: L1F29_02485, L1F29_07915, fabG, L1F29_16035, L1F29_18860, L1F29_22635, L1F29_25475, L1F29_30050, L1F29_30780.
8. 3-Hydroxypimeloyl-[acp] methyl ester => Enoylpimeloyl-[acp] methyl ester. 3-Hydroxypimeloyl-[acp] methyl ester <=> Enoylpimeloyl-[acp] methyl ester + H2O (R10121, EC 4.2.1.59). Catalysed by 3-hydroxyacyl-[acyl-carrier-protein] dehydratase: fabZ.
9. Enoylpimeloyl-[acp] methyl ester => Pimeloyl-[acyl-carrier protein] methyl ester. Enoylpimeloyl-[acp] methyl ester + NADPH + H+ <=> Pimeloyl-[acyl-carrier protein] methyl ester + NADP+ (R10122, EC 1.3.1.10). Catalysed by enoyl-[acyl-carrier protein] reductase I: fabI.
10. Pimeloyl-[acyl-carrier protein] methyl ester => Pimeloyl-[acyl-carrier protein]. Pimeloyl-[acyl-carrier protein] methyl ester + H2O <=> Pimeloyl-[acyl-carrier protein] + Methanol (R09725, EC 3.1.1.85). Catalysed by pimeloyl-[acyl-carrier protein] methyl ester esterase: L1F29_16150.

[Heme biosynthesis, bacteria, glutamyl-tRNA => coproporphyrin III => heme (module M00926, complete in this genome)]
1. L-Glutamyl-tRNA(Glu) => (S)-4-Amino-5-oxopentanoate. L-Glutamyl-tRNA(Glu) + NADPH + H+ <=> (S)-4-Amino-5-oxopentanoate + tRNA(Glu) + NADP+ (R04109, EC 1.2.1.70). Catalysed by glutamyl-tRNA reductase: hemA (L1F29_22110).
2. (S)-4-Amino-5-oxopentanoate => 5-Aminolevulinate. 5-Aminolevulinate <=> (S)-4-Amino-5-oxopentanoate (R02272, EC 5.4.3.8). Catalysed by glutamate-1-semialdehyde 2,1-aminomutase: L1F29_03240, L1F29_20185, hemL (L1F29_22080), L1F29_23770.
3. 5-Aminolevulinate => Porphobilinogen. 2 5-Aminolevulinate <=> Porphobilinogen + 2 H2O (R00036, EC 4.2.1.24). Catalysed by porphobilinogen synthase: hemB (L1F29_22085).
4. Porphobilinogen => Hydroxymethylbilane. 4 Porphobilinogen + H2O <=> Hydroxymethylbilane + 4 Ammonia (R00084, EC 2.5.1.61). Catalysed by hydroxymethylbilane synthase: hemC (L1F29_22095).
5. Hydroxymethylbilane => Uroporphyrinogen III. Hydroxymethylbilane <=> Uroporphyrinogen III + H2O (R03165, EC 4.2.1.75). Catalysed by uroporphyrinogen-III synthase: L1F29_16505; uroporphyrinogen III methyltransferase / synthase: cobA (L1F29_22090).
6. Uroporphyrinogen III => Coproporphyrinogen III. Uroporphyrinogen III <=> Coproporphyrinogen III + 4 CO2 (R03197, EC 4.1.1.37). Catalysed by uroporphyrinogen decarboxylase: hemE (L1F29_22505).
7. Coproporphyrinogen III => Coproporphyrin III. Coproporphyrinogen III + 3 Oxygen <=> Coproporphyrin III + 3 Hydrogen peroxide (R04178, EC 1.3.3.15). Catalysed by protoporphyrinogen/coproporphyrinogen III oxidase: L1F29_16560, hemG (L1F29_22495).
8. Coproporphyrin III => Fe-coproporphyrin III. Fe-coproporphyrin III + 2 H+ <=> Coproporphyrin III + Fe2+ (R11329, EC 4.99.1.9). Catalysed by protoporphyrin/coproporphyrin ferrochelatase: hemH (L1F29_22500).
9. Fe-coproporphyrin III => Heme. Fe-coproporphyrin III + 2 Hydrogen peroxide <=> Heme + 2 CO2 + 4 H2O (R11522, EC 1.3.98.5). Catalysed by hydrogen peroxide-dependent heme synthase: L1F29_08005.

[Riboflavin biosynthesis, plants and bacteria, GTP => riboflavin/FMN/FAD (module M00125, complete in this genome)]
1. GTP => 2,5-Diamino-6-(5-phospho-D-ribosylamino)pyrimidin-4(3H)-one. GTP + 4 H2O <=> Formate + 2,5-Diamino-6-(5-phospho-D-ribosylamino)pyrimidin-4(3H)-one + 2 Orthophosphate (R00425, EC 3.5.4.25). Catalysed by 3,4-dihydroxy 2-butanone 4-phosphate synthase / GTP cyclohydrolase II: L1F29_11205.
2. 2,5-Diamino-6-(5-phospho-D-ribosylamino)pyrimidin-4(3H)-one => 5-Amino-6-(5'-phosphoribosylamino)uracil. 2,5-Diamino-6-(5-phospho-D-ribosylamino)pyrimidin-4(3H)-one + H2O <=> 5-Amino-6-(5'-phosphoribosylamino)uracil + Ammonia (R03459, EC 3.5.4.26). Catalysed by diaminohydroxyphosphoribosylaminopyrimidine deaminase / 5-amino-6-(5-phosphoribosylamino)uracil reductase: ribD (L1F29_11195).
3. 5-Amino-6-(5'-phosphoribosylamino)uracil => 5-Amino-6-(5'-phospho-D-ribitylamino)uracil. 5-Amino-6-(5'-phospho-D-ribitylamino)uracil + NADP+ <=> 5-Amino-6-(5'-phosphoribosylamino)uracil + NADPH + H+ (R03458, EC 1.1.1.193). Catalysed by diaminohydroxyphosphoribosylaminopyrimidine deaminase / 5-amino-6-(5-phosphoribosylamino)uracil reductase: ribD.
4. 5-Amino-6-(5'-phospho-D-ribitylamino)uracil => 5-Amino-6-(1-D-ribitylamino)uracil. Reaction R07280. No gene is listed for this step.
5. New starting compound: D-Ribulose 5-phosphate => L-3,4-Dihydroxybutan-2-one 4-phosphate. D-Ribulose 5-phosphate <=> L-3,4-Dihydroxybutan-2-one 4-phosphate + Formate (R07281, EC 4.1.99.12). Catalysed by 3,4-dihydroxy 2-butanone 4-phosphate synthase / GTP cyclohydrolase II: L1F29_11205.
6. 5-Amino-6-(1-D-ribitylamino)uracil + L-3,4-Dihydroxybutan-2-one 4-phosphate => 6,7-Dimethyl-8-(D-ribityl)lumazine. 5-Amino-6-(1-D-ribitylamino)uracil + L-3,4-Dihydroxybutan-2-one 4-phosphate <=> 6,7-Dimethyl-8-(D-ribityl)lumazine + 2 H2O + Orthophosphate (R04457, EC 2.5.1.78). Catalysed by 6,7-dimethyl-8-ribityllumazine synthase: ribE (L1F29_11210).
7. 6,7-Dimethyl-8-(D-ribityl)lumazine => Riboflavin. 2 6,7-Dimethyl-8-(D-ribityl)lumazine <=> Riboflavin + 5-Amino-6-(1-D-ribitylamino)uracil (R00066, EC 2.5.1.9). Catalysed by riboflavin synthase: ribE (L1F29_11200).
8. Riboflavin => FMN. ATP + Riboflavin <=> ADP + FMN (R00549, EC 2.7.1.26). Catalysed by riboflavin kinase / FMN adenylyltransferase: L1F29_12260.
9. FMN => FAD. ATP + FMN <=> Diphosphate + FAD (R00161, EC 2.7.7.2). Catalysed by riboflavin kinase / FMN adenylyltransferase: L1F29_12260.

[Tetrahydrofolate biosynthesis, GTP => THF (module M00126, complete in this genome)]
1. GTP => Formamidopyrimidine nucleoside triphosphate. GTP + H2O <=> Formamidopyrimidine nucleoside triphosphate (R00428, EC 3.5.4.16). Catalysed by GTP cyclohydrolase IA: folE (L1F29_03175).
2. Formamidopyrimidine nucleoside triphosphate => 2,5-Diaminopyrimidine nucleoside triphosphate. Formamidopyrimidine nucleoside triphosphate + H2O <=> 2,5-Diaminopyrimidine nucleoside triphosphate + Formate (R05046, EC 3.5.4.16). Catalysed by GTP cyclohydrolase IA: folE.
3. 2,5-Diaminopyrimidine nucleoside triphosphate <=> 2,5-Diamino-6-(5'-triphosphoryl-3',4'-trihydroxy-2'-oxopentyl)-amino-4-oxopyrimidine (R05048, EC 3.5.4.16). Catalysed by GTP cyclohydrolase IA: folE.
4. 2,5-Diamino-6-(5'-triphosphoryl-3',4'-trihydroxy-2'-oxopentyl)-amino-4-oxopyrimidine => 7,8-Dihydroneopterin 3'-triphosphate. 7,8-Dihydroneopterin 3'-triphosphate + H2O <=> 2,5-Diamino-6-(5'-triphosphoryl-3',4'-trihydroxy-2'-oxopentyl)-amino-4-oxopyrimidine (R04639, EC 3.5.4.16). Catalysed by GTP cyclohydrolase IA: folE.
5. 7,8-Dihydroneopterin 3'-triphosphate => Dihydroneopterin phosphate. Reaction R04638. No gene is listed for this step.
6. Dihydroneopterin phosphate => 7,8-Dihydroneopterin. Reaction R04621. No gene is listed for this step.
  Alternative to steps 5-6: 7,8-Dihydroneopterin 3'-triphosphate => 7,8-Dihydroneopterin. 7,8-Dihydroneopterin 3'-triphosphate + 3 H2O <=> 7,8-Dihydroneopterin + 3 Orthophosphate (R04620, EC 3.1.3.1). Catalysed by alkaline phosphatase D: L1F29_20025, family.
7. 7,8-Dihydroneopterin => 6-(Hydroxymethyl)-7,8-dihydropterin. 7,8-Dihydroneopterin <=> Glycolaldehyde + 6-(Hydroxymethyl)-7,8-dihydropterin (R03504, EC 4.1.2.25). Catalysed by 7,8-dihydroneopterin aldolase/epimerase/oxygenase: folB (L1F29_00365).
8. 6-(Hydroxymethyl)-7,8-dihydropterin => 6-Hydroxymethyl-7,8-dihydropterin diphosphate. ATP + 6-(Hydroxymethyl)-7,8-dihydropterin <=> AMP + 6-Hydroxymethyl-7,8-dihydropterin diphosphate (R03503, EC 2.7.6.3). Catalysed by 2-amino-4-hydroxy-6-hydroxymethyldihydropteridine diphosphokinase: folK (L1F29_00370).
9. From the product of step 7: 6-(Hydroxymethyl)-7,8-dihydropterin => Dihydropteroate. 6-(Hydroxymethyl)-7,8-dihydropterin + 4-Aminobenzoate <=> Dihydropteroate + H2O (R03066, EC 2.5.1.15). Catalysed by dihydropteroate synthase: folP (L1F29_00360).
10. From the product of step 8: 6-Hydroxymethyl-7,8-dihydropterin diphosphate => Dihydropteroate. 6-Hydroxymethyl-7,8-dihydropterin diphosphate + 4-Aminobenzoate <=> Diphosphate + Dihydropteroate (R03067, EC 2.5.1.15). Catalysed by dihydropteroate synthase: folP.
11. Dihydropteroate => Dihydrofolate. ATP + Dihydropteroate + L-Glutamate <=> ADP + Orthophosphate + Dihydrofolate (R02237, EC 6.3.2.12, 6.3.2.17). Catalysed by dihydrofolate synthase / folylpolyglutamate synthase: L1F29_22060.
12. Dihydrofolate <=> Tetrahydrofolate. Tetrahydrofolate + NAD+ <=> Dihydrofolate + NADH + H+ (R00936, EC 1.5.1.3). Catalysed by dihydrofolate reductase: L1F29_19500. Alternatively: Tetrahydrofolate + NADP+ <=> Dihydrofolate + NADPH + H+ (R00939, EC 1.5.1.3). Catalysed by dihydrofolate reductase: L1F29_19500.

[Pyrimidine ribonucleotide biosynthesis, UMP => UDP/UTP,CDP/CTP (module M00052, complete in this genome)]
1. UMP <=> UDP. ATP + UMP <=> ADP + UDP (R00158, EC 2.7.4.22). Catalysed by uridylate kinase: pyrH (L1F29_12180), pyrH (L1F29_32490).
2. UDP <=> UTP. ATP + UDP <=> ADP + UTP (R00156, EC 2.7.4.6). Catalysed by nucleoside-diphosphate kinase: ndk (L1F29_06205), ndk (L1F29_06895), ndk (L1F29_11480).
3. UTP => CTP. ATP + UTP + Ammonia <=> ADP + Orthophosphate + CTP (R00571, EC 6.3.4.2). Catalysed by CTP synthase: L1F29_01260. Alternatively: ATP + UTP + L-Glutamine + H2O <=> ADP + Orthophosphate + CTP + L-Glutamate (R00573, EC 6.3.4.2). Catalysed by CTP synthase: L1F29_01260.
4. CTP <=> CDP. ATP + CDP <=> ADP + CTP (R00570, EC 2.7.4.6). Catalysed by nucleoside-diphosphate kinase: ndk.

[NAD biosynthesis, aspartate => quinolinate => NAD (module M00115, complete in this genome)]
1. L-Aspartate => Iminoaspartate. L-Aspartate + Oxygen <=> Iminoaspartate + Hydrogen peroxide (R00481, EC 1.4.3.16). Catalysed by L-aspartate oxidase: nadB (L1F29_00315).
2. Iminoaspartate => Quinolinate. Quinolinate + 2 H2O + Orthophosphate <=> Iminoaspartate + Glycerone phosphate (R04292, EC 2.5.1.72). Catalysed by quinolinate synthase: nadA (L1F29_00310).
3. Quinolinate => Nicotinate D-ribonucleotide. Nicotinate D-ribonucleotide + Diphosphate + CO2 <=> Quinolinate + 5-Phospho-alpha-D-ribose 1-diphosphate (R03348, EC 2.4.2.19). Catalysed by nicotinate-nucleotide pyrophosphorylase (carboxylating): nadC (L1F29_00320).
4. Nicotinate D-ribonucleotide => Deamino-NAD+. ATP + Nicotinate D-ribonucleotide <=> Diphosphate + Deamino-NAD+ (R03005, EC 2.7.7.18). Catalysed by nicotinate-nucleotide adenylyltransferase: nadD (L1F29_09580).
5. Deamino-NAD+ => NAD+. ATP + Deamino-NAD+ + Ammonia <=> AMP + Diphosphate + NAD+ (R00189, EC 6.3.1.5). Catalysed by NAD+ synthase: nadE (L1F29_25875).

[Pantothenate biosynthesis, valine/L-aspartate => pantothenate (module M00119, complete in this genome)]
1. L-Valine <=> 3-Methyl-2-oxobutanoic acid. L-Valine + 2-Oxoglutarate <=> 3-Methyl-2-oxobutanoic acid + L-Glutamate (R01214, EC 2.6.1.42). Catalysed by branched-chain amino acid aminotransferase: L1F29_20130.
2. 3-Methyl-2-oxobutanoic acid => 2-Dehydropantoate. 5,10-Methylenetetrahydrofolate + 3-Methyl-2-oxobutanoic acid + H2O <=> Tetrahydrofolate + 2-Dehydropantoate (R01226, EC 2.1.2.11). Catalysed by 3-methyl-2-oxobutanoate hydroxymethyltransferase: panB (L1F29_11650).
3. 2-Dehydropantoate => (R)-Pantoate. (R)-Pantoate + NADP+ <=> 2-Dehydropantoate + NADPH + H+ (R02472, EC 1.1.1.169). Catalysed by 2-dehydropantoate 2-reductase: L1F29_10335.
4. New starting compound: L-Aspartate => beta-Alanine. L-Aspartate <=> beta-Alanine + CO2 (R00489, EC 4.1.1.11). Catalysed by aspartate 1-decarboxylase: L1F29_11660.
5. (R)-Pantoate + beta-Alanine => Pantothenate. ATP + (R)-Pantoate + beta-Alanine <=> AMP + Diphosphate + Pantothenate (R02473, EC 6.3.2.1). Catalysed by pantoate--beta-alanine ligase: panC (L1F29_11655).

[Coenzyme A biosynthesis, pantothenate => CoA (module M00120, complete in this genome)]
1. Pantothenate => D-4'-Phosphopantothenate. ATP + Pantothenate <=> ADP + D-4'-Phosphopantothenate (R03018, EC 2.7.1.33). Catalysed by type III pantothenate kinase: L1F29_00325; type II pantothenate kinase: coaW (L1F29_29455).
2. D-4'-Phosphopantothenate => (R)-4'-Phosphopantothenoyl-L-cysteine. CTP + D-4'-Phosphopantothenate + L-Cysteine <=> CMP + Diphosphate + (R)-4'-Phosphopantothenoyl-L-cysteine (R04231, EC 6.3.2.5). Catalysed by phosphopantothenoylcysteine decarboxylase / phosphopantothenate---cysteine ligase: coaBC (L1F29_20525).
3. (R)-4'-Phosphopantothenoyl-L-cysteine => Pantetheine 4'-phosphate. (R)-4'-Phosphopantothenoyl-L-cysteine <=> Pantetheine 4'-phosphate + CO2 (R03269, EC 4.1.1.36). Catalysed by phosphopantothenoylcysteine decarboxylase / phosphopantothenate---cysteine ligase: coaBC.
4. Pantetheine 4'-phosphate => Dephospho-CoA. ATP + Pantetheine 4'-phosphate <=> Diphosphate + Dephospho-CoA (R03035, EC 2.7.7.3). Catalysed by pantetheine-phosphate adenylyltransferase: coaD (L1F29_07615), coaD (L1F29_11795).
5. Dephospho-CoA => CoA. ATP + Dephospho-CoA <=> ADP + CoA (R00130, EC 2.7.1.24). Catalysed by dephospho-CoA kinase: coaE (L1F29_23940).

[Biotin biosynthesis, pimeloyl-ACP/CoA => biotin (module M00123, complete in this genome)]
1. Pimeloyl-[acyl-carrier protein] => 8-Amino-7-oxononanoate. Pimeloyl-[acyl-carrier protein] + L-Alanine <=> 8-Amino-7-oxononanoate + Acyl-carrier protein + CO2 (R10124, EC 2.3.1.47). Catalysed by 8-amino-7-oxononanoate synthase: bioF (L1F29_16155).
2. New starting compound: Pimeloyl-CoA => 8-Amino-7-oxononanoate. Pimeloyl-CoA + L-Alanine <=> 8-Amino-7-oxononanoate + CoA + CO2 (R03210, EC 2.3.1.47). Catalysed by 8-amino-7-oxononanoate synthase: bioF.
3. 8-Amino-7-oxononanoate => 7,8-Diaminononanoate. S-Adenosyl-L-methionine + 8-Amino-7-oxononanoate <=> S-Adenosyl-4-methylthio-2-oxobutanoate + 7,8-Diaminononanoate (R03231, EC 2.6.1.62). Catalysed by adenosylmethionine---8-amino-7-oxononanoate aminotransferase: bioA (L1F29_16170).
4. 7,8-Diaminononanoate => Dethiobiotin. ATP + 7,8-Diaminononanoate + CO2 <=> ADP + Orthophosphate + Dethiobiotin (R03182, EC 6.3.3.3). Catalysed by dethiobiotin synthetase: bioD (L1F29_16165).
5. Dethiobiotin => Biotin. Dethiobiotin + Sulfur donor + 2 S-Adenosyl-L-methionine + 2 e- + 2 H+ <=> Biotin + 2 L-Methionine + 2 5'-Deoxyadenosine (R01078, EC 2.8.1.6). Catalysed by biotin synthase: bioB (L1F29_16160).

[Molybdenum cofactor biosynthesis, GTP => molybdenum cofactor (module M00880, complete in this genome)]
1. GTP => (8S)-3',8-Cyclo-7,8-dihydroguanosine 5'-triphosphate. GTP + S-Adenosyl-L-methionine + Reduced acceptor <=> (8S)-3',8-Cyclo-7,8-dihydroguanosine 5'-triphosphate + 5'-Deoxyadenosine + L-Methionine + Acceptor (R09394, EC 4.1.99.22). Catalysed by GTP 3',8-cyclase: moaA (L1F29_08610).
2. (8S)-3',8-Cyclo-7,8-dihydroguanosine 5'-triphosphate => Precursor Z. (8S)-3',8-Cyclo-7,8-dihydroguanosine 5'-triphosphate + H2O <=> Precursor Z + Diphosphate (R11372, EC 4.6.1.17). Catalysed by cyclic pyranopterin monophosphate synthase: moaC (L1F29_04785).
3. Precursor Z => Molybdopterin. Precursor Z + 2 Thiocarboxy-[sulfur-carrier protein] <=> Molybdopterin + 2 Sulfur-carrier protein (R09395, EC 2.8.1.12). Catalysed by molybdopterin synthase catalytic subunit: L1F29_08600.
4. Molybdopterin => Adenylated molybdopterin. ATP + Molybdopterin <=> Diphosphate + Adenylated molybdopterin (R09726, EC 2.7.7.75). Catalysed by molybdopterin adenylyltransferase: L1F29_04790.
5. Adenylated molybdopterin => Molybdoenzyme molybdenum cofactor. Adenylated molybdopterin + Molybdate <=> Molybdoenzyme molybdenum cofactor + AMP + H2O (R09735, EC 2.10.1.1). Catalysed by molybdopterin molybdotransferase: L1F29_05965.

[Adenine ribonucleotide biosynthesis, IMP => ADP,ATP (module M00049, complete in this genome)]
1. IMP => N6-(1,2-Dicarboxyethyl)-AMP. GTP + IMP + L-Aspartate <=> GDP + Orthophosphate + N6-(1,2-Dicarboxyethyl)-AMP (R01135, EC 6.3.4.4). Catalysed by adenylosuccinate synthase: L1F29_24870, L1F29_33910.
2. N6-(1,2-Dicarboxyethyl)-AMP => AMP. N6-(1,2-Dicarboxyethyl)-AMP <=> Fumarate + AMP (R01083, EC 4.3.2.2). Catalysed by adenylosuccinate lyase: purB (L1F29_03305).
3. AMP => ADP. ATP + AMP <=> 2 ADP (R00127, EC 2.7.4.3). Catalysed by adenylate kinase: L1F29_21555, L1F29_31145.
4. ADP => ATP. ATP + NDP <=> ADP + Nucleoside triphosphate (R00331, EC 2.7.4.6). Catalysed by nucleoside-diphosphate kinase: ndk.

[Lipoic acid biosynthesis, plants and bacteria, octanoyl-ACP => dihydrolipoyl-E2/H (module M00881, complete in this genome)]
1. Octanoyl-[acp] => [Lipoyl-carrier protein E2]-N6-octanoyl-L-lysine. Octanoyl-[acp] + Lipoyl-carrier protein E2 <=> [Lipoyl-carrier protein E2]-N6-octanoyl-L-lysine + Acyl-carrier protein (R12427, EC 2.3.1.181). Catalysed by lipoyl(octanoyl) transferase: lipB (L1F29_11070).
2. [Lipoyl-carrier protein E2]-N6-octanoyl-L-lysine => Enzyme N6-(dihydrolipoyl)lysine. [Lipoyl-carrier protein E2]-N6-octanoyl-L-lysine + [Fe-S] cluster scaffold protein carrying a [4Fe-4S]2+ cluster + 2 S-Adenosyl-L-methionine + 2 Reduced [2Fe-2S] ferredoxin + 8 H+ <=> Enzyme N6-(dihydrolipoyl)lysine + [Fe-S] cluster scaffold protein + 2 Hydrogen sulfide + 4 Fe2+ + 2 L-Methionine + 2 5'-Deoxyadenosine + 2 Oxidized [2Fe-2S] ferredoxin (R12423, EC 2.8.1.8). Catalysed by lipoyl synthase: lipA (L1F29_06145).
3. From the substrate of step 1: Octanoyl-[acp] => [Glycine cleavage system H]-N6-octanoyl-L-lysine. Octanoyl-[acp] + Glycine cleavage system H <=> [Glycine cleavage system H]-N6-octanoyl-L-lysine + Acyl-carrier protein (R12428, EC 2.3.1.181). Catalysed by lipoyl(octanoyl) transferase: lipB.
4. [Glycine cleavage system H]-N6-octanoyl-L-lysine => Dihydrolipoylprotein. [Glycine cleavage system H]-N6-octanoyl-L-lysine + [Fe-S] cluster scaffold protein carrying a [4Fe-4S]2+ cluster + 2 S-Adenosyl-L-methionine + 2 Reduced [2Fe-2S] ferredoxin + 8 H+ <=> Dihydrolipoylprotein + [Fe-S] cluster scaffold protein + 2 Hydrogen sulfide + 4 Fe2+ + 2 L-Methionine + 2 5'-Deoxyadenosine + 2 Oxidized [2Fe-2S] ferredoxin (R12424, EC 2.8.1.8). Catalysed by lipoyl synthase: lipA.

[Heme biosynthesis, plants and bacteria, glutamate => heme (module M00121, partly present)]
1. L-Glutamate => L-Glutamyl-tRNA(Glu). tRNA(Glu) + L-Glutamate + ATP <=> L-Glutamyl-tRNA(Glu) + Diphosphate + AMP (R05578, EC 6.1.1.17, 6.1.1.24). Catalysed by glutamyl-tRNA synthetase: gluQRS (L1F29_12585), gltX (L1F29_26365); nondiscriminating glutamyl-tRNA synthetase: gltX (L1F29_31365).
2. L-Glutamyl-tRNA(Glu) => (S)-4-Amino-5-oxopentanoate. Reaction R04109 (hemA), as in step 1 of module M00926.
3. (S)-4-Amino-5-oxopentanoate => 5-Aminolevulinate. Reaction R02272 (L1F29_03240, L1F29_20185, hemL, L1F29_23770), as in step 2 of module M00926.
4. 5-Aminolevulinate => Porphobilinogen. Reaction R00036 (hemB), as in step 3 of module M00926.
5. Porphobilinogen => Hydroxymethylbilane. Reaction R00084 (hemC), as in step 4 of module M00926.
